# Nicotinate and nicotinamide metabolism - Halomicrobium mukohataei JP60
KEGG pathway halz00760
Organism: Halomicrobium mukohataei JP60 (Prokaryotes > Archaea > Methanobacteriota > Halomicrobium)
Derived from the reference map by orthology, which does not show that the pathway is active here.
Class: Metabolism > Metabolism of cofactors and vitamins

NAD biosynthesis, aspartate => quinolinate => NAD (module M00115, partly present)
Step 1: L-Aspartate => Iminoaspartate. L-Aspartate + Oxygen <=> Iminoaspartate + Hydrogen peroxide (R00481, EC 1.4.3.16). Catalysed by L-aspartate oxidase: E5139_10615.
Step 2: Iminoaspartate => Quinolinate. Quinolinate + 2 H2O + Orthophosphate <=> Iminoaspartate + Glycerone phosphate (R04292, EC 2.5.1.72). Catalysed by quinolinate synthase: nadA (E5139_10620).
Step 3: Quinolinate => Nicotinate D-ribonucleotide. Nicotinate D-ribonucleotide + Diphosphate + CO2 <=> Quinolinate + 5-Phospho-alpha-D-ribose 1-diphosphate (R03348, EC 2.4.2.19). Catalysed by nicotinate-nucleotide pyrophosphorylase (carboxylating): nadC (E5139_10610).
Step 4: Nicotinate D-ribonucleotide <=> Deamino-NAD+. ATP + Nicotinate D-ribonucleotide <=> Diphosphate + Deamino-NAD+ (R03005, EC 2.7.7.1). Catalysed by nicotinamide-nucleotide adenylyltransferase: E5139_03230.
Step 5: Deamino-NAD+ => NAD+. ATP + Deamino-NAD+ + Ammonia <=> AMP + Diphosphate + NAD+ (R00189, EC 6.3.1.5). Catalysed by NAD+ synthase: E5139_08980, nadE (E5139_09015).

Further reactions
- Succinate semialdehyde => Succinate. Succinate semialdehyde + NAD+ + H2O <=> Succinate + NADH + H+ (R00713, EC 1.2.1.16). Catalysed by succinate-semialdehyde dehydrogenase / glutarate-semialdehyde dehydrogenase: E5139_09800.
- Succinate semialdehyde => Succinate. Succinate semialdehyde + NADP+ + H2O <=> Succinate + NADPH + H+ (R00714, EC 1.2.1.16, 1.2.1.79). Catalysed by succinate-semialdehyde dehydrogenase / glutarate-semialdehyde dehydrogenase: E5139_09800.
- Nicotinate D-ribonucleotide <=> Nicotinate. Nicotinate D-ribonucleotide + Diphosphate + ADP + Orthophosphate <=> Nicotinate + 5-Phospho-alpha-D-ribose 1-diphosphate + ATP + H2O + H+ (R01724, EC 6.3.4.21). Catalysed by nicotinate phosphoribosyltransferase: E5139_04590.
- Nicotinate D-ribonucleotide => Nicotinate D-ribonucleoside. Nicotinate D-ribonucleotide + H2O <=> Nicotinate D-ribonucleoside + Orthophosphate (R03346, EC 3.1.3.5). Catalysed by 5'/3'-nucleotidase: surE (E5139_14900).
- Nicotinamide D-ribonucleotide <=> NAD+. ATP + Nicotinamide D-ribonucleotide <=> Diphosphate + NAD+ (R00137, EC 2.7.7.1). Catalysed by nicotinamide-nucleotide adenylyltransferase: E5139_03230.
- NAD+ => NADP+. ATP + NAD+ <=> ADP + NADP+ (R00104, EC 2.7.1.23). Catalysed by NAD+ kinase: E5139_02705, E5139_11435.
- NAD+ => Nicotinamide. NAD+ + Histone N6-acetyl-L-lysine + H2O <=> Nicotinamide + Histone-L-lysine + O-Acetyl-ADP-ribose + H+ (R10633, EC 2.3.1.286). Catalysed by NAD-dependent protein deacetylase/lipoamidase: E5139_00895.
- NAD+ => Nicotinamide. NAD+ + Protein N6-acetyl-L-lysine + H2O <=> Nicotinamide + Protein lysine + O-Acetyl-ADP-ribose + H+ (R10634, EC 2.3.1.286). Catalysed by NAD-dependent protein deacetylase/lipoamidase: E5139_00895.
- Nicotinamide D-ribonucleotide => Nicotinate D-ribonucleotide. Nicotinamide D-ribonucleotide + H2O <=> Nicotinate D-ribonucleotide + Ammonia (R02322, EC 3.5.1.42). Catalysed by nicotinamide-nucleotide amidase: E5139_02080.
- Nicotinamide D-ribonucleotide => Nicotinamide-beta-riboside. Nicotinamide D-ribonucleotide + H2O <=> Nicotinamide-beta-riboside + Orthophosphate (R02323, EC 3.1.3.5). Catalysed by 5'/3'-nucleotidase: surE.
